De Novo Triacylglycerol Biosynthesis TG(16:0/22:4(7Z,10Z,13Z,16Z)/22:1(13Z)) (SMP0018056, PW018931)

Organism: Homo sapiens
Category: Metabolite Pathway / Metabolic

Summary
A triglyceride (TG, triacylglycerol, TAG, or triacylglyceride) is an ester derived from glycerol and three fatty acids. Triglycerides are the main constituents of body fat in humans and other animals, as well as vegetable fat. They are also present in the blood to enable the bidirectional transference of adipose fat and blood glucose from the liver, and are a major component of human skin oils. (Wikipedia) De novo biosynthesis of triglycerides is also known as the phosphatidic acid pathway, and it is mainly associated with the liver and adipose tissue. All membrane-localized enzymes are coloured dark green in the image. First, dihydroxyacetone phosphate (or glycerone phosphate) from glycolysis is used by the cytosolic enzyme glycerol-3-phosphate dehydrogenase [NAD(+)] to synthesize sn-glycerol 3-phosphate. Second, the mitochondrial outer membrane enzyme glycerol-3-phosphate acyltransferase esterifies an acyl-group to the sn-1 position of sn-glycerol 3-phosphate to form 1-acyl-sn-glycerol 3-phosphate (lysophosphatidic acid or LPA). The next three steps are localized to the endoplasmic reticulum membrane. The enzyme 1-acyl-sn-glycerol-3-phosphate acyltransferase converts LPA into phosphatidic acid (1,2-diacyl-sn-glycerol 3-phosphate) by esterifying an acyl-group to the sn-2 position of the glycerol backbone. Next, magnesium-dependent phosphatidate phosphatase catalyzes the conversion of phosphatidic acid into diacylglycerol. Last, the enzyme diacylglycerol O-acyltransferase synthesizes triacylglycerol from diacylglycerol and a fatty acyl-CoA.

Reactions
1. NADH + Dihydroxyacetone phosphate + Hydrogen Ion => NAD + Glycerol 3-phosphate; catalysed by Glycerol-3-phosphate dehydrogenase [NAD(+)], cytoplasmic (GPD1)
2. Palmityl-CoA + Glycerol 3-phosphate => Coenzyme A + LPA(16:0/0:0); catalysed by Glycerol-3-phosphate acyltransferase 1, mitochondrial (GPAM)
3. LPA(16:0/0:0) + Adrenoyl-CoA => Coenzyme A + PA(16:0/22:4(7Z,10Z,13Z,16Z)); catalysed by 1-acyl-sn-glycerol-3-phosphate acyltransferase alpha (AGPAT1)
4. PA(16:0/22:4(7Z,10Z,13Z,16Z)) + Water => DG(16:0/22:4(7Z,10Z,13Z,16Z)/0:0) + Phosphate; catalysed by Phosphatidate phosphatase LPIN1 (LPIN1)
5. DG(16:0/22:4(7Z,10Z,13Z,16Z)/0:0) + Erucoyl-CoA => Coenzyme A + TG(16:0/22:4(7Z,10Z,13Z,16Z)/22:1(13Z)); catalysed by Diacylglycerol O-acyltransferase 1 (DGAT1)

Linked pathways
Glycolysis via Dihydroxyacetone phosphate

Proteins
Glycerol-3-phosphate acyltransferase 1, mitochondrial (GPAM, Q9HCL2); Glycerol-3-phosphate dehydrogenase [NAD(+)], cytoplasmic (GPD1, P21695); 1-acyl-sn-glycerol-3-phosphate acyltransferase alpha (AGPAT1, Q99943); Diacylglycerol O-acyltransferase 1 (DGAT1, O75907); Phosphatidate phosphatase LPIN1 (LPIN1, Q14693)

Metabolites
Adrenoyl-CoA; Coenzyme A; DG(16:0/22:4(7Z,10Z,13Z,16Z)/0:0); Dihydroxyacetone phosphate; Erucoyl-CoA; Glycerol 3-phosphate; Hydrogen Ion; LPA(16:0/0:0); NAD; NADH; PA(16:0/22:4(7Z,10Z,13Z,16Z)); Palmityl-CoA; Phosphate; TG(16:0/22:4(7Z,10Z,13Z,16Z)/22:1(13Z)); Water

References
PMID 18238778, PMID 21873652, PMID 16214399, PMID 8944226, PMID 24549054, PMID 7772607, PMID 14702039, PMID 17974005